Lactobacillus plantarum strain DSM 20246 (Tjmoutinho/Lactobacillus), a genome-scale metabolic model of Lactiplantibacillus plantarum: subsystems with one or two reactions
The model file names no subsystems; reactions are grouped by the subsystem or pathway that their identifiers have in BiGG, VMH, KEGG or MetaCyc, so a group may be only a fragment of its pathway.

Biosynthesis of siderophore group nonribosomal peptides
- H2O + Isochorismate -> Pyruvate + 2,3-Dihydroxy-2,3-dihydrobenzoate in the cytosol. Isochorismate pyruvate-hydrolase (EC 3.3.2.1), encoded by 1590_._346_._peg_._191.

Limonene and pinene degradation
- H2O + NAD + trans-2-Methyl-5-isopropylhexa-2,5-dienal <-> NADH + 2 H+ + trans-2-Methyl-5-isopropylhexa-2,5-dienoic acid in the cytosol. trans-2-Methyl-5-isopropylhexa-2,5-dienal dehydrogenase (EC 1.2.1.-), encoded by 1590_._346_._peg_._2275.
- H2O + NAD + cis-2-Methyl-5-isopropylhexa-2,5-dienal <-> NADH + 2 H+ + cis-2-Methyl-5-isopropylhexa-2,5-dienoic acid in the cytosol. cis-2-Methyl-5-isopropylhexa-2,5-dienal dehydrogenase (EC 1.2.1.-), encoded by 1590_._346_._peg_._2275.

S-adenosyl-L-methionine cycle I
- S-Ribosylhomocysteine -> Homocysteine + 4-5-dihydroxy-2-3-pentanedione in the cytosol. S-ribosylhomocysteine lyase (EC 4.4.1.21), encoded by 1590_._346_._peg_._1166.

superpathway of purines degradation in plants
- H2O + H+ + Guanosine <-> NH3 + Xanthosine in the cytosol. Guanosine aminohydrolase (EC 3.5.4.15), encoded by 1590_._346_._peg_._2260.

homospermidine biosynthesis
- Putrescine + Spermidine <-> 1,3-Propanediamine + Homospermidine in the cytosol. Spermidine:putrescine 4-aminobutyltransferase (propane-1,3-diamine-forming) (EC 2.5.1.44, 2.5.1.45), encoded by 1590_._346_._peg_._2753.

(aminomethyl)phosphonate degradation
- H2O + PPi -> 2 Phosphate + H+ in the cytosol. diphosphate phosphohydrolase (EC 3.6.1.1), encoded by 1590_._346_._peg_._355.

Tropane, piperidine and pyridine alkaloid biosynthesis
- 2 Putrescine <-> NH3 + Homospermidine in the cytosol. Putrescine:putrescine 4-aminobutyltransferase (ammonia-forming) (EC 2.5.1.44), encoded by 1590_._346_._peg_._2753.

2-deoxy-D-glucose 6-phosphate degradation
- NAD + 2-Deoxy-D-gluconate <-> NADH + H+ + 3-Dehydro-2-deoxy-D-gluconate in the cytosol. 2-deoxy-D-gluconate 3-dehydrogenase (EC 1.1.1.125), encoded by 1590_._346_._peg_._2671.

Inositol phosphate metabolism
- H2O + Inositol 1-phosphate -> Phosphate + L-Inositol in the cytosol. 1D-myo-Inositol 1-phosphate phosphohydrolase (EC 3.1.3.25), encoded by 1590_._346_._peg_._622.
- H2O + Inositol 4-phosphate -> Phosphate + L-Inositol in the cytosol. 1D-myo-Inositol 4-phosphate phosphohydrolase (EC 3.1.3.25), encoded by 1590_._346_._peg_._622.

pyruvate fermentation to opines
- H2O + NAD + beta-Alanopine <-> NADH + Pyruvate + H+ + beta-Alanine in the cytosol. N-(D-1-carboxyethyl)-beta-alanine:NAD+ oxidoreductase (beta-alanine-forming) (EC 1.5.1.26), encoded by 1590_._346_._peg_._381.

L-proline biosynthesis II (from arginine)
- H2O + 2 H+ + Citrulline <-> CO2 + NH3 + Ornithine in the cytosol. L-Citrulline N5-carbamoyldihydrolase (EC 3.5.1.20), encoded by 1590_._346_._peg_._2276 or 1590_._346_._peg_._2568 or 1590_._346_._peg_._2703.

poly(ribitol phosphate) wall teichoic acid biosynthesis I (B. subtilis)
- UDP-N-acetyl-D-mannosamine + Undecaprenyl diphospho N-acetyl-glucosamine <-> UDP + N-Acetyl-beta-D-mannosaminyl-1,4-N-acetyl-D- glucosaminyldiphosphoundecaprenol in the cytosol. UDP-N-acetyl-D-mannosamine:N-acetyl-beta-D-glucosaminyldiphosphoundecaprenol beta-1,4-N-acetylmannosaminyltransferase (EC 2.4.1.187), encoded by 1590_._346_._peg_._782.

fructan biosynthesis
- 2 Sucrose <-> D-Glucose + 1F-beta-D-Fructosylsucrose in the cytosol. sucrose:sucrose 1'-beta-D-fructosyltransferase (EC 2.4.1.99), encoded by 1590_._346_._peg_._2864 or 1590_._346_._peg_._783.

glycerol degradation I
- Glycerol [cytosol] <-> Glycerol [extracellular]. glycerol transport in/out via diffusion reversible, encoded by 1590_._346_._peg_._1606 or 1590_._346_._peg_._2355 or 1590_._346_._peg_._2533 or 1590_._346_._peg_._2616 or 1590_._346_._peg_._3020.

citrate lyase activation
- ATP + Dephospho-CoA <-> Adenine + 2'-(5''-triphosphoribosyl)-3'-dephospho-CoA in the cytosol. ATP:3'-dephospho-CoA 5-triphosphoribosyltransferase (EC 2.4.2.52, 2.7.8.25), encoded by 1590_._346_._peg_._2165.

Clavulanic acid biosynthesis
- L-Arginine + Glyceraldehyde3-phosphate <-> Phosphate + H+ + L-N2-(2-Carboxyethyl)arginine in the cytosol. rxn03762 (EC 2.5.1.66), encoded by 1590_._346_._peg_._2153 or 1590_._346_._peg_._728.

Synthesis and degradation of ketone bodies
- H2O + Acetyl-CoA + Acetoacetyl-CoA -> CoA + H+ + HMG-CoA in the cytosol. acetyl-CoA:acetoacetyl-CoA C-acetyltransferase (thioester-hydrolysing, carboxymethyl-forming) (EC 2.3.3.10, 4.1.3.5), encoded by 1590_._346_._peg_._552.

Arachidonic acid metabolism
- 2 GSH + 15(S)-HPETE <-> H2O + Oxidized glutathione + 15(S)-HETE in the cytosol. Glutathione: 15-HPETE oxidoreductase (EC 1.11.1.9), encoded by 1590_._346_._peg_._2400.
- 2 GSH + 5(S)-HPETE <-> H2O + Oxidized glutathione + 5-HETE in the cytosol. Glutathione: 5-HPETE oxidoreductase (EC 1.11.1.9), encoded by 1590_._346_._peg_._2400.

Ether lipid metabolism
- CMP + 2 H+ + Plasmenylethanolamine <-> CDPethanolamine + 1-Alkenyl-2-acylglycerol in the cytosol. rxn07261 (EC 2.7.8.1), encoded by 1590_._346_._peg_._1077.
- CDPethanolamine + 1-Alkyl-2-acylglycerol <-> CMP + 2 H+ + 1-Alkyl-2-acylglycerophosphoethanolamine in the cytosol. CDPethanolamine:1-alkyl-2-acylglycerol ethanolaminephosphotransferase (EC 2.7.8.1), encoded by 1590_._346_._peg_._1077.

Lipoic acid metabolism
- ATP + Lipoate <-> PPi + Lipoyl-AMP in the cytosol. ATP:lipoate adenylyltransferase (EC 2.7.7.63), encoded by 1590_._346_._peg_._2759 or 1590_._346_._peg_._2829.

succinoglycan biosynthesis
- UDP-galactose + Undecaprenylphosphate <-> UMP + alpha-D-Galactosyl-diphosphoundecaprenol in the cytosol. UDP galactose:undecaprenyl-phosphate galactose phosphotransferase (EC 2.7.8.6), encoded by 1590_._346_._peg_._1001 or 1590_._346_._peg_._1244 or 1590_._346_._peg_._588.

Polycyclic aromatic hydrocarbon degradation
- H2O + NAD + 1-Hydroxy-2-naphthaldehyde <-> NADH + 2 H+ + 1-Hydroxy-2-naphthoate in the cytosol. rxn03921 (EC 1.2.1.-), encoded by 1590_._346_._peg_._2275.
- H2O + NAD + o-Formylbenzoic acid <-> NADH + 2 H+ + Phthalate in the cytosol. 2-formylbenzoate:NAD+ oxidoreductase (EC 1.2.1.78), encoded by 1590_._346_._peg_._2275.

Chloroalkane and chloroalkene degradation
- NAD + trans-3-Chloro-2-propene-1-ol <-> NADH + H+ + 3-Chloroallyl aldehyde in the cytosol. trans-3-Chloro-2-propene-1-ol:NAD+ oxidoreductase (EC 1.1.1.1), encoded by 1590_._346_._peg_._1755 or 1590_._346_._peg_._1915 or 1590_._346_._peg_._196 or 1590_._346_._peg_._2490 or 1590_._346_._peg_._2906.
- NAD + cis-3-Chloro-2-propene-1-ol <-> NADH + H+ + cis-3-Chloroallyl aldehyde in the cytosol. cis-3-Chloro-2-propene-1-ol:NAD+ oxidoreductase (EC 1.1.1.1), encoded by 1590_._346_._peg_._1755 or 1590_._346_._peg_._1915 or 1590_._346_._peg_._196 or 1590_._346_._peg_._2490 or 1590_._346_._peg_._2906.

Flavone and flavonol biosynthesis
- S-Adenosyl-L-methionine + Apigenin <-> S-Adenosyl-homocysteine + H+ + Acacetin in the cytosol. S-Adenosyl-L-methionine:5,7,4'-trihydroxyflavone 4'-O-methyltransferase (EC 2.1.1.75), encoded by 1590_._346_._peg_._1177 or 1590_._346_._peg_._228.

Butanoate metabolism
- ACTN <-> (S)-Acetoin in the cytosol. (R)-Acetoin racemase (EC 5.1.2.4), encoded by 1590_._346_._peg_._158.

rubber biosynthesis
- Isopentenyldiphosphate + Farnesyldiphosphate -> PPi + H+ + trans,trans,cis-Geranylgeranyl diphosphate in the cytosol. Farnesyl diphosphate:Isopentenyl diphosphate farnesyl cistransferase (EC 2.5.1.-), encoded by 1590_._346_._peg_._538.

Nitrogen metabolism
- H2O + NADP + Nitrite <-> NADPH + H+ + Nitrate in the cytosol. nitrite:NADP+ oxidoreductase (EC 1.7.1.2, 1.7.1.3), encoded by 1590_._346_._peg_._946.

sophoraflavanone G biosynthesis
- DMAPP + Leachianone G <-> PPi + H+ + Sophoraflavanone G in the cytosol. dimethylallyl-diphosphate:leachianone-G 2''-dimethylallyltransferase (EC 2.5.1.71), encoded by 1590_._346_._peg_._118.

galactitol degradation
- NAD + Galactitol 1-phosphate <-> NADH + L-Tagatose 6-phosphate in the cytosol. galactitol-1-phosphate:NAD+ oxidoreductase (EC 1.1.1.251), encoded by 1590_._346_._peg_._2712.

glycerol degradation V
- Phosphoenolpyruvate + Glycerone <-> Pyruvate + Glycerone-phosphate in the cytosol. Phosphoenolpyruvate:glycerone phosphotransferase (EC 2.7.1.121), encoded by (1590_._346_._peg_._2312 or 1590_._346_._peg_._2354) or (1590_._346_._peg_._2312 or 1590_._346_._peg_._2354) or (1590_._346_._peg_._2311 or 1590_._346_._peg_._2353) or (1590_._346_._peg_._2351 or 1590_._346_._peg_._2352).

Fatty Acid Degradation
- NAD + 1-Alcohol <-> NADH + H+ + RCHO in the cytosol. primary_alcohol:NAD+ oxidoreductase (EC 1.1.1.1, 1.1.1.71), encoded by 1590_._346_._peg_._1755 or 1590_._346_._peg_._1915 or 1590_._346_._peg_._196 or 1590_._346_._peg_._2490 or 1590_._346_._peg_._2906.
- 2 Acetyl-CoA -> CoA + Acetoacetyl-CoA in the cytosol. Acetyl-CoA:acetyl-CoA C-acetyltransferase (EC 2.3.1.9), no gene assigned.

heterolactic fermentation
- NAD + 6-Phospho-D-gluconate <-> NADH + CO2 + D-Ribulose5-phosphate in the cytosol. rxn11040 (EC 1.1.1.343, 1.1.1.44), encoded by 1590_._346_._peg_._1020 or 1590_._346_._peg_._84.

ATP biosynthesis
- ADP [cytosol] + Phosphate [cytosol] + 4 H+ [extracellular] <-> H2O [cytosol] + ATP [cytosol] + 3 H+ [cytosol]. F(1)-ATPase (EC 3.6.3.14, 7.1.2.2), encoded by 1590_._346_._peg_._2154 and 1590_._346_._peg_._2155 and 1590_._346_._peg_._2156 and 1590_._346_._peg_._2157.

D-Alanine metabolism
- L-Alanine <-> D-Alanine in the cytosol. alanine racemase (EC 5.1.1.1), encoded by 1590_._346_._peg_._740 or 1590_._346_._peg_._69.
- ATP + 2 D-Alanine -> ADP + Phosphate + H+ + Ala-Ala in the cytosol. D-AlanineD-Alanine ligase (ADP-forming) (EC 6.3.2.4), no gene assigned.

Citrate cycle (TCA cycle)
- L-Malate <-> H2O + Fumarate in the cytosol. (S)-malate hydro-lyase (fumarate-forming) (EC 4.2.1.2), encoded by 1590_._346_._peg_._1551.

Lipopolysaccharide biosynthesis
- CTP + KDO -> PPi + H+ + CMP-KDO in the cytosol. CTP:3-deoxy-D-manno-octulosonate cytidylyltransferase (EC 2.7.7.38), encoded by 1590_._346_._peg_._537.

superpathway of methylglyoxal degradation
- D-Lactate + Ubiquinone-8 -> Pyruvate + Ubiquinol-8 in the cytosol. D-lactate dehydrogenase (EC 1.1.-.-, 1.1.2.4, 1.1.5.-), encoded by 1590_._346_._peg_._1346 or 1590_._346_._peg_._544.

aerobic respiration I (cytochrome c)
- NADH + H+ + Ubiquinone-8 -> NAD + Ubiquinol-8 in the cytosol. dihydronicotinamide adenine dinucleotide-coenzyme Q reductase (EC 1.6.5.2, 1.6.5.3, 1.6.5.9), encoded by 1590_._346_._peg_._2473.

dibenzothiophene desulfurization
- H2O + 2'-Hydroxybiphenyl-2-sulfinate <-> Sulfite + 2-Biphenylol in the cytosol. 2'-hydroxybiphenyl-2-sulfinate sulfohydrolase (EC 3.13.1.3), encoded by 1590_._346_._peg_._2358 or 1590_._346_._peg_._2372 or 1590_._346_._peg_._2375.

lactose degradation II
- H2O + 3-Ketolactose <-> beta-D-Glucose + 3-Keto-beta-D-galactose in the cytosol. 3-Ketolactose galactohydrolase (EC 3.2.1.23), encoded by 1590_._346_._peg_._2641.

Carotenoid biosynthesis
- Violaxanthin <-> Neoxanthin in the cytosol. violaxanthin-neoxanthin isomerase (epoxide-opening) (EC 5.3.99.9), encoded by 1590_._346_._peg_._1609 or 1590_._346_._peg_._807.
- 9'-cis-Neoxanthin <-> 9-cis-Violaxanthin in the cytosol. violaxanthin-neoxanthin isomerase (epoxide-opening) (EC 5.3.99.9), encoded by 1590_._346_._peg_._1609 or 1590_._346_._peg_._807.

Cyanoamino acid metabolism
- (Z)-Phenylacetaldehyde oxime <-> H2O + Benzyl cyanide in the cytosol. (Z)-phenylacetaldehyde-oxime hydro-lyase (EC 4.99.1.7), encoded by 1590_._346_._peg_._740.

ophiobolin F biosynthesis
- Isopentenyldiphosphate + Geranylgeranyl diphosphate -> PPi + H+ + pendp in the cytosol. geranylgeranyl-diphosphate:isopentenyl-diphosphate transtransferase (EC 2.5.1.81), encoded by (1590_._346_._peg_._1506 or 1590_._346_._peg_._1568) or 1590_._346_._peg_._1507.

Metabolism of xenobiotics by cytochrome P450
- NADH + H+ + Chloral hydrate <-> H2O + NAD + Trichloroethanol in the cytosol. Trichloroethanol:NAD+ oxidoreductase (EC 1.1.1.1), encoded by 1590_._346_._peg_._1755 or 1590_._346_._peg_._1915 or 1590_._346_._peg_._196 or 1590_._346_._peg_._2490 or 1590_._346_._peg_._2906.

Ascorbate and aldarate metabolism
- Phosphate + H+ + GDP-L-galactose <-> GDP + L-Galactose 1-phosphate in the cytosol. rxn07493 (EC 2.7.7.-, 2.7.7.69), encoded by 1590_._346_._peg_._385.

Glycosphingolipid biosynthesis - ganglio series
- CMP-N-acetylneuraminate + GM3 <-> CMP + H+ + GD3 in the cytosol. CMP-N-acetylneuraminate:alpha-N-acetylneuraminyl-2,3-beta-D-galactoside alpha-2,8-N-acetylneuraminyltransferase (EC 2.4.99.8), encoded by 1590_._346_._peg_._140.
- H2O + GM1 <-> Galactose + GM2 in the cytosol. D-Galactosyl-N-acetyl-D-galactosaminyl-(N-acetylneuraminyl)-D- galactosyl-D-glucosylceramide galactohydrolase (EC 3.2.1.23), encoded by 1590_._346_._peg_._2641.

Benzoate degradation
- H+ + 4-Carboxymuconolactone -> CO2 + 3-oxoadipate-enol-lactone in the cytosol. 4-Carboxymuconolactone carboxy-lyase (EC 4.1.1.44), encoded by 1590_._346_._peg_._1737.
- H2O + NADP + CO2 + Quinol -> NADPH + O2 + 2 H+ + 4-Hydroxybenzoate in the cytosol. 4-hydroxybenzoate,NADPH:oxygen oxidoreductase (1-hydroxylating, decarboxylating) (EC 1.14.13.64), no gene assigned.

L-methionine salvage from L-homocysteine
- Homocysteine + S-Methyl-L-methionine <-> 2 L-Methionine + H+ in the cytosol. S-methylmethionine homocysteine transmethylase (EC 2.1.1.10), encoded by 1590_._346_._peg_._1639.

Zeatin biosynthesis
- ATP + DMAPP <-> PPi + H+ + Isopentenyl-ATP in the cytosol. 2-Isopentenyl-diphosphate:ATP delta2-isopentenyltransferase (EC 2.5.1.-, 2.5.1.112), encoded by 1590_._346_._peg_._968.
- ADP + DMAPP <-> PPi + H+ + Isopentenyl-ADP in the cytosol. 2-Isopentenyl-diphosphate:ADP delta2-isopentenyltransferase (EC 2.5.1.-, 2.5.1.112), encoded by 1590_._346_._peg_._968.

L-lysine biosynthesis V
- NADPH + H+ + N2-Acetyl-L-aminoadipyl-delta-phosphate -> NADP + Phosphate + N2-Acetyl-L-aminoadipate semialdehyde in the cytosol. rxn04658 (EC 1.2.1.-), encoded by 1590_._346_._peg_._2275.

Sesquiterpenoid and triterpenoid biosynthesis
- Farnesyldiphosphate <-> PPi + H+ + alpha-Farnesene in the cytosol. (2E,6E)-farnesyl-diphosphate lyase [(3E,6E)-alpha-farnesene-forming] (EC 4.2.3.46), encoded by 1590_._346_._peg_._524.

Drug metabolism - other enzymes
- PRPP + 5-FU <-> PPi + 5-Fluorouridine monophosphate in the cytosol. 5-fluorouridine monophosphate:diphosphate phospho-alpha-D-ribosyl-transferase (EC 2.4.2.10), encoded by 1590_._346_._peg_._2820.
- H2O + H+ + 5'-Deoxy-5-fluorocytidine <-> NH3 + Doxifluridine in the cytosol. 5'-deoxy-5-fluorocytidine aminohydrolase (EC 3.5.4.5), encoded by 1590_._346_._peg_._137.

Styrene degradation
- H2O + Acrylamide -> NH3 + Acrylate in the cytosol. AMID5 (EC 3.5.1.4), encoded by 1590_._346_._peg_._675.

C5-Branched dibasic acid metabolism
- CO2 + 2-Oxobutyrate <-> H+ + Methyloxaloacetate in the cytosol. methyloxaloacetate carboxy-lyase (2-oxobutanoate-forming) (EC 4.1.1.3), encoded by 1590_._346_._peg_._262.

Tyrosine metabolism
- O2 + 2 p-hydroxyphenylpyruvate <-> 2 CO2 + 2 4-Hydroxyphenylacetate in the cytosol. 4-Hydroxyphenylpyruvate:oxygen oxidoreductase (decarboxylating) (EC 1.2.3.13), encoded by 1590_._346_._peg_._1326 or 1590_._346_._peg_._1328 or 1590_._346_._peg_._1668 or 1590_._346_._peg_._1670 or 1590_._346_._peg_._2749.
- NAD + 3,4-Dihydroxyphenylethyleneglycol <-> NADH + H+ + 3,4-Dihydroxymandelaldehyde in the cytosol. 3,4-Dihydroxyphenylethyleneglycol:NAD+ oxidoreductase (EC 1.1.1.1), encoded by 1590_._346_._peg_._1755 or 1590_._346_._peg_._1915 or 1590_._346_._peg_._196 or 1590_._346_._peg_._2490 or 1590_._346_._peg_._2906.

sedoheptulose bisphosphate bypass
- ATP + Sedoheptulose7-phosphate <-> ADP + H+ + Sedoheptulose 1,7-bisphosphate in the cytosol. ATP:Sedoheptulose 7-phosphate 1-phosphotransferase (EC 2.7.1.11), encoded by 1590_._346_._peg_._407 or (1590_._346_._peg_._1465 or 1590_._346_._peg_._3055).

pentose phosphate pathway (oxidative branch) I
- NADP + D-glucose-6-phosphate <-> NADPH + H+ + 6-phospho-D-glucono-1-5-lactone in the cytosol. D-glucose-6-phosphate:NADP+ 1-oxidoreductase (EC 1.1.1.363, 1.1.1.49), encoded by 1590_._346_._peg_._2787.

superpathway of pentose and pentitol degradation
- D-Arabinonate <-> H2O + 2-Dehydro-3-deoxy-D-xylonate in the cytosol. D-Arabinonate hydro-lyase (EC 4.2.1.5), encoded by 1590_._346_._peg_._2029 or 1590_._346_._peg_._2330.

L-isoleucine degradation I
- NAD + CoA + 3MOP -> NADH + CO2 + 2-Methylbutyryl-CoA in the cytosol. (S)-3-methyl-2-oxopentanoate:NAD+ 2-oxidoreductase (CoA-methylbutanoylating) (EC 1.2.1.-, 1.2.1.25), no gene assigned.

superpathway of ergosterol biosynthesis I
- NADP + 2 PPi + H+ + Supraene -> NADPH + 2 Farnesyldiphosphate in the cytosol. Squalene synthase (EC 2.5.1.21), no gene assigned.

enterobacterial common antigen biosynthesis
- UDP-N-acetylglucosamine + Undecaprenylphosphate -> UMP + Undecaprenyl diphospho N-acetyl-glucosamine in the cytosol. UDP-N-acetyl-D-glucosamine:undecaprenyl-phosphate N-acetyl-D-glucosamine phosphotransferase (EC 2.7.8.33), no gene assigned.

L-leucine degradation I
- NAD + CoA + 4MOP -> NADH + CO2 + Isovaleryl-CoA in the cytosol. 4-methyl-2-oxopentanoate:NAD+ oxidoreductase (CoA-mehtylpropanoylating) (EC 1.2.1.25), no gene assigned.